Pyrimidine catabolism in Staphylococcus aureus M0823
Subsystem of AGORA2 Staphylococcus aureus M0823, a genome-scale metabolic model of Staphylococcus aureus M0823, version 2.01. It holds 10 reactions and 4 genes.

1. DCMP Deaminase (DCMPDA), EC 3.5.4.12
   dCMP + H2O + H+ <=> dUMP + Ammonium  (cytosol)
   Genes: U3K_RS12345

2. 5-Nucleotidase (dUMP) (NTD1), EC 3.1.3.5, 3.1.3.89
   dUMP + H2O => Deoxyuridine + phosphate  (cytosol)
   Genes: U3K_RS18125

3. 5-Nucleotidase (UMP) (NTD2), EC 3.1.3.5
   H2O + UMP => phosphate + Uridine  (cytosol)
   Genes: U3K_RS18125

4. Pyrimidine-Nucleoside Phosphorylase (Uracil) (PYNP2r), EC 2.4.2.2, 2.4.2.3
   phosphate + Uridine <=> alpha-D-Ribose 1-phosphate + uracil  (cytosol)
   Genes: U3K_RS15180

5. pyrimidine nucleoside phosphorylase cytosine (PYNP1r), EC 2.4.2.2
   cytosine + alpha-D-Ribose 1-phosphate <=> Cytidine + phosphate  (cytosol)
   Genes: U3K_RS15180

6. Cytidine Deaminase (CYTD), EC 3.5.4.5
   Cytidine + H2O + H+ => Ammonium + Uridine  (cytosol)
   Genes: U3K_RS12245

7. 5-Nucleotidase (dCMP) (NTD3), EC 3.1.3.5, 3.1.3.89
   dCMP + H2O => Deoxycytidine + phosphate  (cytosol)
   Genes: U3K_RS18125

8. Deoxycytidine Deaminase (DCYTD), EC 3.5.4.5
   Deoxycytidine + H2O + H+ => Deoxyuridine + Ammonium  (cytosol)
   Genes: U3K_RS12245

9. 5-Nucleotidase (CMP) (NTD4), EC 3.1.3.5, 3.1.3.91
   CMP + H2O => Cytidine + phosphate  (cytosol)
   Genes: U3K_RS18125

10. 5-Nucleotidase (dTMP) (NTD5), EC 3.1.3.35, 3.1.3.5, 3.1.3.89
   dTMP + H2O => phosphate + Thymidine  (cytosol)
   Genes: U3K_RS18125